Inorganic Ion Transport and Metabolism in Escherichia coli str. K-12 substr. MG1655
Subsystem of m9-EX_glyc_e:5.0Context_Model (extrevaro/e-merlin), a genome-scale metabolic model of Escherichia coli str. K-12 substr. MG1655. It holds 33 reactions and 36 genes.
The model file names no subsystems; reactions are grouped by the subsystem or pathway that their identifiers have in BiGG, VMH, KEGG or MetaCyc, so a group may be only a fragment of its pathway.

reaction | equation | compartment | EC | gene rule | PMID
Calcium / sodium antiporter (1:1) | Calcium [cytosol] + Sodium [periplasm] ⇌ Sodium [cytosol] + Calcium [periplasm] | several | - | yrbG [b3196] | -
Chloride transport out via proton antiport (2:1) (periplasm) | H+ [cytosol] + 2 Chloride [periplasm] → 2 Chloride [cytosol] + H+ [periplasm] | several | - | clcA [b0155] or clcB [b1592] | -
Cobalt transport in via permease (no H+) | Co2+ [periplasm] → Co2+ [cytosol] | several | - | zupT [b3040] or corA [b3816] | -
Cyanide sulfurtransferase (periplasmic) | Hydrogen cyanide + Thiosulfate → H+ + Sulfite + Thiocyanate | periplasm | 2.8.1.1 | pspE [b1308] | -
Copper (Cu +1) ABC transporter (periplasm) | Cu+ [cytosol] + ATP C10H12N5O13P3 [cytosol] + H2O [cytosol] → ADP C10H12N5O10P2 [cytosol] + H+ [cytosol] + Phosphate [cytosol] + Cu+ [periplasm] | several | 3.6.3.54 | copA [b0484] | -
Copper transport in via permease (no H+) | Copper [periplasm] → Copper [cytosol] | several | - | zupT [b3040] | -
FMNH2-dependent monooxygenase | Reduced FMN + O2 + Isethionic acid → FMN C17H19N4O9P + Glycolaldehyde + H+ + H2O + Sulfite | cytosol | 1.14.14.5 | ssuD [b0935] | -
FMNH2-dependent monooxygenase (methanesulfonate) | Reduced FMN + Methanesulfonate + O2 → Formaldehyde + FMN C17H19N4O9P + H+ + H2O + Sulfite | cytosol | 1.14.14.34, 1.14.14.5, 1.14.14. | ssuD [b0935] | -
FMNH2-dependent monooxygenase (ethanesulfonate) | Ethanesulfonate + Reduced FMN + O2 → Acetaldehyde + FMN C17H19N4O9P + H+ + H2O + Sulfite | cytosol | - | ssuD [b0935] | -
FMNH2-dependent monooxygenase (butanesulfonate) | Reduced FMN + Butanesulfonate + O2 → FMN C17H19N4O9P + Butanal C4H8O + H+ + H2O + Sulfite | cytosol | 1.14.14.5 | ssuD [b0935] | -
FMNH2-dependent monooxygenase (sulfoacetate) | Reduced FMN + O2 + Sulfoacetate → FMN C17H19N4O9P + Glyoxylate + H+ + H2O + Sulfite | cytosol | - | ssuD [b0935] | -
Iron (II) transport via ABC system (periplasm) | ATP C10H12N5O13P3 [cytosol] + H2O [cytosol] + Fe2+ [periplasm] → ADP C10H12N5O10P2 [cytosol] + Fe2+ [cytosol] + H+ [cytosol] + Phosphate [cytosol] | several | - | feoB [b3409] | -
Iron (+2) transport in via permease (no H+) | Fe2+ [periplasm] → Fe2+ [cytosol] | several | - | zupT [b3040] | -
Iron (III) transport via ABC system (periplasm to cytoplasm) | ATP C10H12N5O13P3 [cytosol] + H2O [cytosol] + Iron (Fe3+) [periplasm] → ADP C10H12N5O10P2 [cytosol] + Iron (Fe3+) [cytosol] + H+ [cytosol] + Phosphate [cytosol] | several | 3.6.3.30 | - | -
Potassium transport in via proton symport (periplasm) | H+ [periplasm] + Potassium [periplasm] → H+ [cytosol] + Potassium [cytosol] | several | - | kch [b1250] or kup [b3747] or (sapD [b1291] and trkG [b1363] and trkA [b3290]) or (sapD [b1291] and trkA [b3290] and trkH [b3849]) | -
Magnesium (Mg+2) transport in/out via proton antiport (periplasm) | 2 H+ [cytosol] + Magnesium [periplasm] ⇌ Magnesium [cytosol] + 2 H+ [periplasm] | several | - | - | -
Magnesium (Mg+2) ABC transporter (ubtake, periplasm) | ATP C10H12N5O13P3 [cytosol] + H2O [cytosol] + Magnesium [periplasm] → ADP C10H12N5O10P2 [cytosol] + H+ [cytosol] + Magnesium [cytosol] + Phosphate [cytosol] | several | 3.6.3.2 | mgtA [b4242] | -
Manganese transport in via permease (no H+) | Manganese [periplasm] → Manganese [cytosol] | several | - | zupT [b3040] | -
Molybdate transport via ABC system (periplasm) | ATP C10H12N5O13P3 [cytosol] + H2O [cytosol] + Molybdate [periplasm] → ADP C10H12N5O10P2 [cytosol] + H+ [cytosol] + Molybdate [cytosol] + Phosphate [cytosol] | several | 3.6.3.29 | (modA [b0763] and modB [b0764] and modC [b0765]) or (cysA [b2422] and cysW [b2423] and cysU [b2424] and cysP [b2425]) or (cysA [b2422] and cysW [b2423] and cysU [b2424] and sbp [b3917]) | -
Ammonia reversible transport (periplasm) | Ammonium [periplasm] ⇌ Ammonium [cytosol] | several | - | amtB [b0451] (can also be spontaneous) | -
Nickel (+2) transport in via permease (no H+) | Nickel [periplasm] → Nickel [cytosol] | several | - | corA [b3816] | -
Nickel transport via ABC system (uptake, periplasm) | ATP C10H12N5O13P3 [cytosol] + H2O [cytosol] + Nickel [periplasm] → ADP C10H12N5O10P2 [cytosol] + H+ [cytosol] + Nickel [cytosol] + Phosphate [cytosol] | several | 3.6.3.24 | mgtA [b4242] or (nikA [b3476] and nikB [b3477] and nikC [b3478] and nikD [b3479] and nikE [b3480]) | -
O2 transport via diffusion (periplasm) | O2 [periplasm] ⇌ O2 [cytosol] | several | - | none (spontaneous) | -
Phosphate reversible transport via symport (periplasm) | H+ [periplasm] + Phosphate [periplasm] ⇌ H+ [cytosol] + Phosphate [cytosol] | several | - | pitB [b2987] or pitA [b3493] | -
Selenate transport via proton symport (periplasm) | 2 H+ [periplasm] + Selenate [periplasm] → 2 H+ [cytosol] + Selenate [cytosol] | several | - | cysA [b2422] and cysW [b2423] and cysU [b2424] and cysP [b2425] | -
Selenite transport via proton symport (periplasm) | H+ [periplasm] + Selenite [periplasm] → H+ [cytosol] + Selenite [cytosol] | several | - | cysA [b2422] and cysW [b2423] and cysU [b2424] and cysP [b2425] | -
Sulfate transport in via proton symport (periplasm to cytoplasm) | H+ [periplasm] + Sulfate [periplasm] → H+ [cytosol] + Sulfate [cytosol] | several | - | dauA [b1206] | -
Sulfate transport via ABC system (periplasm) | ATP C10H12N5O13P3 [cytosol] + H2O [cytosol] + Sulfate [periplasm] → ADP C10H12N5O10P2 [cytosol] + H+ [cytosol] + Phosphate [cytosol] + Sulfate [cytosol] | several | 3.6.3.25 | (modA [b0763] and modB [b0764] and modC [b0765]) or (cysA [b2422] and cysW [b2423] and cysU [b2424] and cysP [b2425]) or (cysA [b2422] and cysW [b2423] and cysU [b2424] and sbp [b3917]) | -
Thiosulfate transport via ABC system (periplasm) | ATP C10H12N5O13P3 [cytosol] + H2O [cytosol] + Thiosulfate [periplasm] → ADP C10H12N5O10P2 [cytosol] + H+ [cytosol] + Phosphate [cytosol] + Thiosulfate [cytosol] | several | 3.6.3.25 | (cysA [b2422] and cysW [b2423] and cysU [b2424] and cysP [b2425]) or (cysA [b2422] and cysW [b2423] and cysU [b2424] and sbp [b3917]) | -
Tungstate transport via ABC system (periplasm) | ATP C10H12N5O13P3 [cytosol] + H2O [cytosol] + Tungstate [periplasm] → ADP C10H12N5O10P2 [cytosol] + H+ [cytosol] + Phosphate [cytosol] + Tungstate [cytosol] | several | 3.6.3.55 | modA [b0763] and modB [b0764] and modC [b0765] | -
Zinc transport in via permease (no H+) | Zinc [periplasm] → Zinc [cytosol] | several | - | zupT [b3040] | -
Nitrite transport in via proton symport, reversible (periplasm) | H+ [periplasm] + Nitrite [periplasm] ⇌ H+ [cytosol] + Nitrite [cytosol] | several | - | narK [b1223] or nirC [b3367] | -
Nitrate transport in via nitrite antiport (periplasm) | Nitrite [cytosol] + Nitrate [periplasm] → Nitrate [cytosol] + Nitrite [periplasm] | several | - | narK [b1223] or narU [b1469] | -

Genes: yrbG, clcA, clcB, zupT, corA, pspE, copA, ssuD, feoB, kch, kup, sapD, trkG, trkA, trkH, mgtA, modA, modB, modC, cysA, cysW, cysU, cysP, sbp, amtB, nikA, nikB, nikC, nikD, nikE, narK, nirC, narU, pitB, pitA, dauA